One subsystem of KBase model GCF_000328725.1, a genome-scale metabolic model of Mycoplasmopsis cynos C142: 4 reactions.
The model file names no subsystems; reactions are grouped by the subsystem or pathway that their identifiers have in BiGG, VMH, KEGG or MetaCyc, so a group may be only a fragment of its pathway.

reaction | equation | compartment | EC | gene rule | PMID
fatty-acid--CoA ligase (tetradecenoate), peroxisomal | PPi + AMP + Tetradecenoyl-CoA -> ATP + CoA + tetradecenoate | cytosol | - | - | -
Myristicoyl-CoA desaturase (n-C14:0CoA -> n-C14:1CoA) | 2 H2O + NADP + Tetradecenoyl-CoA -> NADPH + O2 + 2 H+ + Myristoyl-CoA | cytosol | - | - | -
fatty-acyl-ACP synthase (n-C14:1ACP), mitochondrial | 3 H2O + 3 NADP + CO2 + ACP + Tetradecenoyl-ACP -> 3 NADPH + O2 + 2 H+ + Dodecanoyl-ACP + Malonyl-acyl-carrierprotein- | cytosol | - | - | -
FabH | CoA + CO2 + Acetoacetyl-ACP -> Acetyl-CoA + Malonyl-acyl-carrierprotein- | cytosol | 2.3.1.180 | - | -

Subsystem: Fatty acid biosynthesis